Cardiolipin Biosynthesis CL(a-15:0/a-21:0/22:0/22:0) (SMP0423789, PW437315)

Organism: Mus musculus
Category: Metabolite Pathway / Metabolic
Propagated by homology from PW375555

Reactions among these elements
1. Dihydroxyacetone phosphate + NADH => Glycerol 3-phosphate + NAD; catalyst: Glycerol-3-phosphate dehydrogenase [NAD(+)], cytoplasmic (Gpd1)

Proteins
Glycerol-3-phosphate dehydrogenase [NAD(+)], cytoplasmic (Gpd1, P13707); Glycerol-3-phosphate dehydrogenase [NAD(+)], cytoplasmic (Gpd1, Q5DTS5); 1-Acyl-sn-glycerol-3-phosphate acyltransferase epsilon (Agpat5, Q9D1E8); 1-acyl-sn-glycerol-3-phosphate acyltransferase epsilon (Agpat5, Q8CGN6); Phosphatidate cytidylyltransferase 2 (Cds2, Q99L43); Phosphatidate cytidylyltransferase 2 (Cds2, Q6NSU1); CDP-diacylglycerol--glycerol-3-phosphate 3-phosphatidyltransferase, mitochondrial (Pgs1, Q8BHF7); CDP-diacylglycerol--glycerol-3-phosphate 3-phosphatidyltransferase, mitochondrial (Pgs1, Q8R4R7); Phosphatidylglycerophosphatase and protein-tyrosine phosphatase 1 (Ptpmt1, Q66GT5); Phosphatidylglycerophosphatase and protein-tyrosine phosphatase 1 (Ptpmt1, Q9D622); Glycerol-3-phosphate acyltransferase; Cardiolipin synthase

Genes in the diagram
Gpam, Crls1

Metabolites
Anteisoheneicosanoyl-CoA; Anteisopentadecanoyl-CoA; CDP-DG(22:0/22:0); CDP-DG(a-15:0/a-21:0); Coenzyme A; Cytidine monophosphate; Cytidine triphosphate; Dihydroxyacetone phosphate; Glycerol 3-phosphate; Hydrogen Ion; NAD; NADH; PG(16:0/16:0); Phosphate; Pyrophosphate; Water

Summary
Cardiolipin (CL) is an important component of the inner mitochondrial membrane where it constitutes about 20% of the total lipid composition. It is essential for the optimal function of numerous enzymes that are involved in mitochondrial energy metabolism (Wikipedia). Cardiolipin biosynthesis occurs mainly in the mitochondria, but there also exists an alternative synthesis route for CDP-diacylglycerol that takes place in the endoplasmic reticulum. This second route may supplement this pathway. All membrane-localized enzymes are coloured dark green in the image. First, dihydroxyacetone phosphate (or glycerone phosphate) from glycolysis is used by the cytosolic enzyme glycerol-3-phosphate dehydrogenase [NAD(+)] to synthesize sn-glycerol 3-phosphate. Second, the mitochondrial outer membrane enzyme glycerol-3-phosphate acyltransferase esterifies an acyl-group to the sn-1 position of sn-glycerol 3-phosphate to form 1-acyl-sn-glycerol 3-phosphate (lysophosphatidic acid or LPA). Third, the enzyme 1-acyl-sn-glycerol-3-phosphate acyltransferase converts LPA into phosphatidic acid (PA or 1,2-diacyl-sn-glycerol 3-phosphate) by esterifying an acyl-group to the sn-2 position of the glycerol backbone. PA is then transferred to the inner mitochondrial membrane to continue cardiolipin synthesis. Fourth, magnesium-dependent phosphatidate cytidylyltransferase catalyzes the conversion of PA into CDP-diacylglycerol. Fifth, CDP-diacylglycerol--glycerol-3-phosphate 3-phosphatidyltransferase synthesizes phosphatidylglycerophosphate (PGP). Sixth, phosphatidylglycerophosphatase and protein-tyrosine phosphatase dephosphorylates PGP to form phosphatidylglycerol (PG). Last, cardiolipin synthase catalyzes the synthesis of cardiolipin by transferring a phosphatidyl group from a second CDP-diacylglycerol to PG. It requires a divalent metal cation cofactor.

References
PMID 3027100, PMID 3755721, PMID 3015943, PMID 1721057, PMID 16682971, PMID 16141072